Pathway: Nucleotide metabolism - Proteus mirabilis HI4320
KEGG pathway pmr01232
Organism: Proteus mirabilis HI4320 (Prokaryotes > Bacteria > Enterobacteria > Proteus)
Genes are placed on KEGG's reference pathway by orthology. The organism may not use every step.
Class: Pathway map

Deoxyribonucleotide biosynthesis, ADP/GDP/CDP/UDP => dATP/dGTP/dCTP/dUTP (module M00053, complete in this genome):
Step 1: ADP => dADP. dADP + Thioredoxin disulfide + H2O <=> Thioredoxin + ADP (R02017, EC 1.17.4.1). Catalysed by ribonucleoside-diphosphate reductase alpha chain: nrdE (PMI0414), nrdA (PMI1734); ribonucleoside-diphosphate reductase beta chain: nrdF (PMI0413), nrdB (PMI1735).
Step 2: dADP <=> dATP. ATP + dADP <=> ADP + dATP (R01137, EC 2.7.4.6). Catalysed by nucleoside-diphosphate kinase: ndk (PMI1849).
Step 3: New starting compound: GDP => dGDP. dGDP + Thioredoxin disulfide + H2O <=> GDP + Thioredoxin (R02019, EC 1.17.4.1). Catalysed by ribonucleoside-diphosphate reductase alpha chain: nrdE, nrdA; ribonucleoside-diphosphate reductase beta chain: nrdF, nrdB.
Step 4: dGDP <=> dGTP. ATP + dGDP <=> ADP + dGTP (R01857, EC 2.7.4.6). Catalysed by nucleoside-diphosphate kinase: ndk.
Step 5: New starting compound: CDP => dCDP. dCDP + Thioredoxin disulfide + H2O <=> Thioredoxin + CDP (R02024, EC 1.17.4.1). Catalysed by ribonucleoside-diphosphate reductase alpha chain: nrdE, nrdA; ribonucleoside-diphosphate reductase beta chain: nrdF, nrdB.
Step 6: dCDP <=> dCTP. ATP + dCDP <=> ADP + dCTP (R02326, EC 2.7.4.6). Catalysed by nucleoside-diphosphate kinase: ndk.
Step 7: New starting compound: UDP <=> dUDP. dUDP + Thioredoxin disulfide + H2O <=> Thioredoxin + UDP (R02018, EC 1.17.4.1). Catalysed by ribonucleoside-diphosphate reductase alpha chain: nrdE, nrdA; ribonucleoside-diphosphate reductase beta chain: nrdF, nrdB.
Step 8: dUDP <=> dUTP. ATP + dUDP <=> ADP + dUTP (R02331, EC 2.7.4.6). Catalysed by nucleoside-diphosphate kinase: ndk.

Pyrimidine deoxyribonucleotide biosynthesis, UDP => dTTP (module M00938, complete in this genome):
Step 1: UDP <=> dUDP. Reaction R02018 (nrdE, nrdA, nrdF, nrdB), as in step 7 of module M00053.
Step 2: dUDP <=> dUTP. Reaction R02331 (ndk), as in step 8 of module M00053.
Step 3: dUTP => dUMP. dUTP + H2O <=> dUMP + Diphosphate (R02100, EC 3.6.1.23). Catalysed by dUTP diphosphatase: dut (PMI3154).
Step 4: dUMP => dTMP. dUMP + 5,10-Methylenetetrahydrofolate <=> Dihydrofolate + dTMP (R02101, EC 2.1.1.45). Catalysed by thymidylate synthase: thyA (PMI2318).
Step 5: dTMP => dTDP. ATP + dTMP <=> ADP + dTDP (R02094, EC 2.7.4.9). Catalysed by dTMP kinase: tmk (PMI0866).
Step 6: dTDP <=> dTTP. ATP + dTDP <=> ADP + dTTP (R02093, EC 2.7.4.6). Catalysed by nucleoside-diphosphate kinase: ndk.

Guanine ribonucleotide biosynthesis, IMP => GDP,GTP (module M00050, complete in this genome):
Step 1: IMP => Xanthosine 5'-phosphate. IMP + NAD+ + H2O <=> Xanthosine 5'-phosphate + NADH + H+ (R01130, EC 1.1.1.205). Catalysed by IMP dehydrogenase: guaB (PMI1546).
Step 2: Xanthosine 5'-phosphate => GMP. ATP + Xanthosine 5'-phosphate + Ammonia <=> AMP + Diphosphate + GMP (R01230, EC 6.3.5.2). Catalysed by GMP synthase (glutamine-hydrolysing): guaA (PMI1545). Alternatively: ATP + Xanthosine 5'-phosphate + L-Glutamine + H2O <=> AMP + Diphosphate + GMP + L-Glutamate (R01231, EC 6.3.5.2). Catalysed by GMP synthase (glutamine-hydrolysing): guaA.
Step 3: GMP <=> GDP. ATP + GMP <=> ADP + GDP (R00332, EC 2.7.4.8). Catalysed by guanylate kinase: gmk (PMI2862).
Step 4: GDP <=> GTP. ATP + GDP <=> ADP + GTP (R00330, EC 2.7.4.6). Catalysed by nucleoside-diphosphate kinase: ndk.

Pyrimidine ribonucleotide biosynthesis, UMP => UDP/UTP,CDP/CTP (module M00052, complete in this genome):
Step 1: UMP <=> UDP. ATP + UMP <=> ADP + UDP (R00158, EC 2.7.4.22). Catalysed by uridylate kinase: pyrH (PMI2283).
Step 2: UDP <=> UTP. ATP + UDP <=> ADP + UTP (R00156, EC 2.7.4.6). Catalysed by nucleoside-diphosphate kinase: ndk.
Step 3: UTP => CTP. ATP + UTP + Ammonia <=> ADP + Orthophosphate + CTP (R00571, EC 6.3.4.2). Catalysed by CTP synthase: pyrG (PMI0220). Alternatively: ATP + UTP + L-Glutamine + H2O <=> ADP + Orthophosphate + CTP + L-Glutamate (R00573, EC 6.3.4.2). Catalysed by CTP synthase: pyrG.
Step 4: CTP <=> CDP. ATP + CDP <=> ADP + CTP (R00570, EC 2.7.4.6). Catalysed by nucleoside-diphosphate kinase: ndk.

Adenine ribonucleotide biosynthesis, IMP => ADP,ATP (module M00049, complete in this genome):
Step 1: IMP => N6-(1,2-Dicarboxyethyl)-AMP. GTP + IMP + L-Aspartate <=> GDP + Orthophosphate + N6-(1,2-Dicarboxyethyl)-AMP (R01135, EC 6.3.4.4). Catalysed by adenylosuccinate synthase: purA (PMI3370).
Step 2: N6-(1,2-Dicarboxyethyl)-AMP => AMP. N6-(1,2-Dicarboxyethyl)-AMP <=> Fumarate + AMP (R01083, EC 4.3.2.2). Catalysed by adenylosuccinate lyase: purB (PMI0886), PMI2981.
Step 3: AMP <=> ADP. ATP + AMP <=> 2 ADP (R00127, EC 2.7.4.3). Catalysed by adenylate kinase: adk (PMI2184).
Step 4: ADP <=> ATP. ATP + NDP <=> ADP + Nucleoside triphosphate (R00331, EC 2.7.4.6). Catalysed by nucleoside-diphosphate kinase: ndk.

Adenine ribonucleotide degradation, AMP => Urate (module M00958, partly present):
Step 1: AMP => IMP. Reaction R00181. No gene is listed for this step.
Step 2: IMP => Inosine. IMP + H2O <=> Inosine + Orthophosphate (R01126, EC 3.1.3.5). Catalysed by 5'-nucleotidase: PMI0047; 5'/3'-nucleotidase: surE (PMI2239); 5'-nucleotidase / UDP-sugar diphosphatase: ushA (PMI2177).
Step 3: From the substrate of step 1: AMP => Adenosine. AMP + H2O <=> Adenosine + Orthophosphate (R00183, EC 3.1.3.5). Catalysed by 5'-nucleotidase: PMI0047; 5'/3'-nucleotidase: surE; 5'-nucleotidase / UDP-sugar diphosphatase: ushA.
Step 4: Adenosine => Inosine. Adenosine + H2O <=> Inosine + Ammonia (R01560, EC 3.5.4.4). Catalysed by adenosine deaminase: add (PMI1300); purine-nucleoside/S-methyl-5'-thioadenosine phosphorylase / adenosine deaminase: PMI0394.
Step 5: Inosine <=> Hypoxanthine. Inosine + Orthophosphate <=> Hypoxanthine + alpha-D-Ribose 1-phosphate (R01863, EC 2.4.2.1). Catalysed by purine-nucleoside phosphorylase: deoD (PMI2413); purine-nucleoside/S-methyl-5'-thioadenosine phosphorylase / adenosine deaminase: PMI0394.
Step 6: Hypoxanthine => Xanthine. Reaction R01768 or R01769. No gene is listed for this step.
Step 7: Xanthine => Urate. Reaction R02103 or R02107. No gene is listed for this step.

Guanine ribonucleotide degradation, GMP => Urate (module M00959, partly present):
Step 1: GMP => Guanosine. GMP + H2O <=> Guanosine + Orthophosphate (R01227, EC 3.1.3.5). Catalysed by 5'-nucleotidase: PMI0047; 5'/3'-nucleotidase: surE; 5'-nucleotidase / UDP-sugar diphosphatase: ushA.
Step 2: Guanosine <=> Guanine. Guanosine + Orthophosphate <=> Guanine + alpha-D-Ribose 1-phosphate (R02147, EC 2.4.2.1). Catalysed by purine-nucleoside phosphorylase: deoD; purine-nucleoside/S-methyl-5'-thioadenosine phosphorylase / adenosine deaminase: PMI0394.
Step 3: Guanine => Xanthine. Reaction R01676. No gene is listed for this step.
Step 4: Xanthine => Urate. Reaction R02103 or R02107. No gene is listed for this step.

Further reactions:
  AMP => Adenine. AMP + H2O <=> Adenine + D-Ribose 5-phosphate (R00182, EC 3.2.2.4). Catalysed by AMP nucleosidase: amn (PMI1220); pyrimidine/purine-5'-nucleotide nucleosidase: PMI2297.
  Adenine <=> AMP. AMP + Diphosphate <=> Adenine + 5-Phospho-alpha-D-ribose 1-diphosphate (R00190, EC 2.4.2.7). Catalysed by adenine phosphoribosyltransferase: apt (PMI0138).
  Hypoxanthine => IMP. IMP + Diphosphate <=> Hypoxanthine + 5-Phospho-alpha-D-ribose 1-diphosphate (R01132, EC 2.4.2.8). Catalysed by hypoxanthine phosphoribosyltransferase: hpt (PMI0160).
  dGTP => Deoxyguanosine. dGTP + H2O <=> Deoxyguanosine + Triphosphate (R01856, EC 3.1.5.1). Catalysed by dGTPase: dgt (PMI0215), PMI3501.
  dGMP => Deoxyguanosine. dGMP + H2O <=> Deoxyguanosine + Orthophosphate (R01968, EC 3.1.3.5, 3.1.3.89). Catalysed by 5'-nucleotidase: PMI0047; 5'/3'-nucleotidase: surE; 5'-deoxynucleotidase: PMI1766; 5'-nucleotidase / UDP-sugar diphosphatase: ushA.
  Deoxyguanosine <=> Guanine. Deoxyguanosine + Orthophosphate <=> Guanine + 2-Deoxy-D-ribose 1-phosphate (R01969, EC 2.4.2.1). Catalysed by purine-nucleoside phosphorylase: deoD.
  Guanine => GMP. GMP + Diphosphate <=> Guanine + 5-Phospho-alpha-D-ribose 1-diphosphate (R01229, EC 2.4.2.22, 2.4.2.8). Catalysed by hypoxanthine phosphoribosyltransferase: hpt; xanthine phosphoribosyltransferase: gpt (PMI0366).
  dGMP <=> dGDP. ATP + dGMP <=> ADP + dGDP (R02090, EC 2.7.4.8). Catalysed by guanylate kinase: gmk.
  CMP => Cytosine. CMP + H2O <=> Cytosine + D-Ribose 5-phosphate (R00510, EC 3.2.2.10). Catalysed by pyrimidine/purine-5'-nucleotide nucleosidase: PMI2297.
  Cytosine => Uracil. Cytosine + H2O <=> Uracil + Ammonia (R00974, EC 3.5.4.1). Catalysed by cytosine/creatinine deaminase: codA (PMI1457).
  Uracil => UMP. UMP + Diphosphate <=> Uracil + 5-Phospho-alpha-D-ribose 1-diphosphate (R00966, EC 2.4.2.9). Catalysed by uracil phosphoribosyltransferase: upp (PMI1574).
  UMP => Uridine. UMP + H2O <=> Uridine + Orthophosphate (R00963, EC 3.1.3.5). Catalysed by 5'-nucleotidase: PMI0047; 5'/3'-nucleotidase: surE; 5'-nucleotidase / UDP-sugar diphosphatase: ushA.
  Uridine => UMP. ATP + Uridine <=> ADP + UMP (R00964, EC 2.7.1.48). Catalysed by uridine kinase: udk (PMI0649), PMI0978.
  UMP => Uracil. UMP + H2O <=> Uracil + D-Ribose 5-phosphate (R12955, EC 3.2.2.10). Catalysed by pyrimidine/purine-5'-nucleotide nucleosidase: PMI2297.
  Uridine => UMP. GTP + Uridine <=> GDP + UMP (R00968, EC 2.7.1.48). Catalysed by uridine kinase: udk, PMI0978.
  Uridine <=> Uracil. Uridine + Orthophosphate <=> Uracil + alpha-D-Ribose 1-phosphate (R01876, EC 2.4.2.3). Catalysed by uridine phosphorylase: udp (PMI3532).
  CMP => Cytidine. CMP + H2O <=> Cytidine + Orthophosphate (R00511, EC 3.1.3.5). Catalysed by 5'-nucleotidase: PMI0047; 5'/3'-nucleotidase: surE; 5'-nucleotidase / UDP-sugar diphosphatase: ushA.
  Cytidine => CMP. ATP + Cytidine <=> ADP + CMP (R00513, EC 2.7.1.48). Catalysed by uridine kinase: udk, PMI0978.
  CMP <=> CDP. ATP + CMP <=> ADP + CDP (R00512, EC 2.7.4.25). Catalysed by CMP/dCMP kinase: cmk (PMI0714).
  Cytidine => CMP. GTP + Cytidine <=> GDP + CMP (R00517, EC 2.7.1.48). Catalysed by uridine kinase: udk, PMI0978.
  Cytidine => Uridine. Cytidine + H2O <=> Uridine + Ammonia (R01878, EC 3.5.4.5). Catalysed by cytidine deaminase: cdd (PMI0643).
  dUMP => dUDP. ATP + dUMP <=> ADP + dUDP (R02098, EC 2.7.4.9). Catalysed by dTMP kinase: tmk.
  dUMP => Deoxyuridine. dUMP + H2O <=> Deoxyuridine + Orthophosphate (R02102, EC 3.1.3.5, 3.1.3.89). Catalysed by 5'-nucleotidase: PMI0047; 5'/3'-nucleotidase: surE; 5'-deoxynucleotidase: PMI1766; 5'-nucleotidase / UDP-sugar diphosphatase: ushA.
  Deoxyuridine => dUMP. ATP + Deoxyuridine <=> ADP + dUMP (R02099, EC 2.7.1.21). Catalysed by thymidine kinase: tdk (PMI1487).
  dCMP => Deoxycytidine. dCMP + H2O <=> Deoxycytidine + Orthophosphate (R01664, EC 3.1.3.5, 3.1.3.89). Catalysed by 5'-nucleotidase: PMI0047; 5'/3'-nucleotidase: surE; 5'-deoxynucleotidase: PMI1766; 5'-nucleotidase / UDP-sugar diphosphatase: ushA.
  dCMP <=> dCDP. ATP + dCMP <=> ADP + dCDP (R01665, EC 2.7.4.25). Catalysed by CMP/dCMP kinase: cmk.
  Deoxycytidine => Deoxyuridine. Deoxycytidine + H2O <=> Deoxyuridine + Ammonia (R02485, EC 3.5.4.5). Catalysed by cytidine deaminase: cdd.
  dCTP => dUTP. dCTP + H2O <=> dUTP + Ammonia (R02325, EC 3.5.4.13). Catalysed by dCTP deaminase: dcd (PMI0650).
  dTMP => Thymidine. dTMP + H2O <=> Thymidine + Orthophosphate (R01569, EC 3.1.3.5, 3.1.3.89). Catalysed by 5'-nucleotidase: PMI0047; 5'/3'-nucleotidase: surE; 5'-deoxynucleotidase: PMI1766; 5'-nucleotidase / UDP-sugar diphosphatase: ushA.
  Thymidine => dTMP. ATP + Thymidine <=> ADP + dTMP (R01567, EC 2.7.1.21). Catalysed by thymidine kinase: tdk.
  dTMP => Thymine. dTMP + H2O <=> Thymine + 2-Deoxy-D-ribose 1-phosphate (R12956, EC 3.2.2.10). Catalysed by pyrimidine/purine-5'-nucleotide nucleosidase: PMI2297.
  Thymidine <=> Thymine. Thymidine + Orthophosphate <=> Thymine + 2-Deoxy-D-ribose 1-phosphate (R01570, EC 2.4.2.4). Catalysed by thymidine phosphorylase: deoA (PMI2415).
  dTTP => dTMP. dTTP + H2O <=> dTMP + Diphosphate (R11323, EC 3.6.1.9, 3.6.1.-). Catalysed by nucleoside triphosphate diphosphatase: mazG (PMI0218); nucleoside triphosphate pyrophosphatase: PMI3634.
  Inosine <=> IMP. ATP + Inosine <=> ADP + IMP (R01131, EC 2.7.1.73). Catalysed by inosine kinase: gsk (PMI2181).
  Adenosine <=> Adenine. Adenosine + Orthophosphate <=> Adenine + alpha-D-Ribose 1-phosphate (R01561, EC 2.4.2.1). Catalysed by purine-nucleoside phosphorylase: deoD; purine-nucleoside/S-methyl-5'-thioadenosine phosphorylase / adenosine deaminase: PMI0394.
  Xanthine => Xanthosine 5'-phosphate. Xanthosine 5'-phosphate + Diphosphate <=> Xanthine + 5-Phospho-alpha-D-ribose 1-diphosphate (R02142, EC 2.4.2.22, 2.4.2.8). Catalysed by hypoxanthine phosphoribosyltransferase: hpt; xanthine phosphoribosyltransferase: gpt.
  Xanthosine 5'-phosphate => Xanthosine. Xanthosine 5'-phosphate + H2O <=> Xanthosine + Orthophosphate (R02719, EC 3.1.3.5). Catalysed by 5'-nucleotidase: PMI0047; 5'/3'-nucleotidase: surE; 5'-nucleotidase / UDP-sugar diphosphatase: ushA.
  Xanthosine <=> Xanthine. Xanthosine + Orthophosphate <=> Xanthine + alpha-D-Ribose 1-phosphate (R02297, EC 2.4.2.1). Catalysed by purine-nucleoside phosphorylase: deoD.
  ATP => AMP. ATP + H2O <=> AMP + Diphosphate (R00087, EC 3.6.1.9). Catalysed by nucleoside triphosphate diphosphatase: mazG.
  ATP => dATP. ATP + Formate <=> dATP + CO2 + H2O (R11634, EC 1.1.98.6). Catalysed by ribonucleoside-triphosphate reductase (formate): nrdD (PMI3451).
  GTP => GMP. GTP + H2O <=> GMP + Diphosphate (R00426, EC 3.6.1.9). Catalysed by nucleoside triphosphate diphosphatase: mazG.
  GTP => dGTP. GTP + Formate <=> dGTP + CO2 + H2O (R11633, EC 1.1.98.6). Catalysed by ribonucleoside-triphosphate reductase (formate): nrdD.
  UTP => UMP. UTP + H2O <=> UMP + Diphosphate (R00662, EC 3.6.1.9, 3.6.1.-). Catalysed by nucleoside triphosphate diphosphatase: mazG; nucleoside triphosphate pyrophosphatase: PMI3634.
  UTP => dUTP. UTP + Formate <=> dUTP + CO2 + H2O (R11635, EC 1.1.98.6). Catalysed by ribonucleoside-triphosphate reductase (formate): nrdD.
  CTP => CMP. CTP + H2O <=> CMP + Diphosphate (R00515, EC 3.6.1.9, 3.6.1.-). Catalysed by nucleoside triphosphate diphosphatase: mazG; nucleoside triphosphate pyrophosphatase: PMI3634.
  CTP => dCTP. CTP + Formate <=> dCTP + CO2 + H2O (R11636, EC 1.1.98.6). Catalysed by ribonucleoside-triphosphate reductase (formate): nrdD.
  Guanosine <=> GMP. ATP + Guanosine <=> ADP + GMP (R01228, EC 2.7.1.73). Catalysed by inosine kinase: gsk.
  XTP => Xanthosine 5'-phosphate. XTP + H2O <=> Xanthosine 5'-phosphate + Diphosphate (R02720, EC 3.6.1.66). Catalysed by XTP/dITP diphosphohydrolase: PMI0333.
  dIDP <=> dITP. ATP + dIDP <=> ADP + dITP (R03530, EC 2.7.4.6). Catalysed by nucleoside-diphosphate kinase: ndk.
  dITP => 2'-Deoxyinosine 5'-phosphate. dITP + H2O <=> 2'-Deoxyinosine 5'-phosphate + Diphosphate (R03531, EC 3.6.1.66). Catalysed by XTP/dITP diphosphohydrolase: PMI0333.
  2'-Deoxyinosine 5'-phosphate => Deoxyinosine. 2'-Deoxyinosine 5'-phosphate + H2O <=> Deoxyinosine + Orthophosphate (R12958, EC 3.1.3.5, 3.1.3.89). Catalysed by 5'-nucleotidase: PMI0047; 5'/3'-nucleotidase: surE; 5'-deoxynucleotidase: PMI1766; 5'-nucleotidase / UDP-sugar diphosphatase: ushA.
  Deoxyinosine <=> Hypoxanthine. Deoxyinosine + Orthophosphate <=> Hypoxanthine + 2-Deoxy-D-ribose 1-phosphate (R02748, EC 2.4.2.1). Catalysed by purine-nucleoside phosphorylase: deoD.
  XTP => XDP. XTP + H2O <=> XDP + Orthophosphate (R12589, EC 3.6.1.73). Catalysed by inosine/xanthosine triphosphatase: PMI3715.
  ITP => IDP. ITP + H2O <=> IDP + Orthophosphate (R00719, EC 3.6.1.73). Catalysed by inosine/xanthosine triphosphatase: PMI3715.
  IDP <=> ITP. ATP + IDP <=> ADP + ITP (R00722, EC 2.7.4.6). Catalysed by nucleoside-diphosphate kinase: ndk.
  dAMP <=> dADP. ATP + dAMP <=> ADP + dADP (R01547, EC 2.7.4.3). Catalysed by adenylate kinase: adk.
  dAMP => Deoxyadenosine. dAMP + H2O <=> Deoxyadenosine + Orthophosphate (R02088, EC 3.1.3.5, 3.1.3.89). Catalysed by 5'-nucleotidase: PMI0047; 5'/3'-nucleotidase: surE; 5'-deoxynucleotidase: PMI1766; 5'-nucleotidase / UDP-sugar diphosphatase: ushA.
  Deoxyadenosine => Deoxyinosine. Deoxyadenosine + H2O <=> Deoxyinosine + Ammonia (R02556, EC 3.5.4.4). Catalysed by adenosine deaminase: add.
  Deoxyadenosine <=> Adenine. Deoxyadenosine + Orthophosphate <=> Adenine + 2-Deoxy-D-ribose 1-phosphate (R02557, EC 2.4.2.1). Catalysed by purine-nucleoside phosphorylase: deoD.

Modules complete in this genome:
  Adenine ribonucleotide biosynthesis, IMP => ADP,ATP (M00049)
  Guanine ribonucleotide biosynthesis, IMP => GDP,GTP (M00050)
  Pyrimidine ribonucleotide biosynthesis, UMP => UDP/UTP,CDP/CTP (M00052)
  Deoxyribonucleotide biosynthesis, ADP/GDP/CDP/UDP => dATP/dGTP/dCTP/dUTP (M00053)
  Pyrimidine deoxyribonucleotide biosynthesis, UDP => dTTP (M00938)
